AGORA2 Escherichia coli KTE177: Methane metabolism
Organism: Escherichia coli KTE177
6 reactions and 7 genes.

1. D-arabino-3-Hexulose 6-phosphate formaldehyde-lyase, EC 4.1.2.43
   formaldehyde + D-ribulose 5-phosphate(2-) <=> D-arabino-6-Phospho-hex-3-ulose  (cytosol)
   Genes: WKU_RS22020
   MetaNetX MNXR5933

2. 6-phospho-3-hexuloisomerase, EC 5.3.1.27
   D-arabino-6-Phospho-hex-3-ulose <=> D-Fructose 6-phosphate  (cytosol)
   Genes: WKU_RS22025 or (WKU_RS05090 or WP_001149573.1)
   MetaNetX MNXR85335

3. alpha,beta-Dihydroxyethyl-TPP:formaldehyde glycolaldehydetransferase
   alpha,beta-Dihydroxyethyl-ThDP + formaldehyde <=> glycerone + H+ + Thiamine diphosphate  (cytosol)
   Genes: WP_000006832.1

4. D-Xylulose-5-phosphate:formaldehyde glycolaldehydetransferase
   formaldehyde + D-xylulose 5-phosphate(2-) <=> glycerone + Glyceraldehyde 3-phosphate  (cytosol)
   Genes: WP_000006832.1

5. formaldehyde dehydrogenase, EC 1.1.1, 1.1.1.284
   hydroxymethylglutathione + NAD+ <=> S-formylglutathionate(1-) + H+ + NADH  (cytosol)
   Genes: WP_000842102.1 or WKU_RS21650
   MetaNetX MNXR2062

6. S-(hydroxymethyl)glutathione:NADP+ oxidoreductase, EC 1.1.1.284
   S-(hydroxymethyl)glutathione(1-) + NADP+ <=> S-formylglutathionate(1-) + H+ + NADPH  (cytosol)
   Genes: WKU_RS21650 or WP_000842102.1
   MetaNetX MNXR8605

Genes: WKU_RS22025, WKU_RS05090, WP_001149573.1, WKU_RS22020, WP_000006832.1, WP_000842102.1, WKU_RS21650